ModelinRefCondition_sqdg182_9_12_c (bgoli/cbmpy-dev): Starch and sucrose metabolism
Organism: an organism or community that the file does not name
3 reactions.
The model file names no subsystems; reactions are grouped by the subsystem or pathway that their identifiers have in BiGG, VMH, KEGG or MetaCyc, so a group may be only a fragment of its pathway.

1. glucosylglycerol-phosphate synthase (GGPS), EC 2.4.1.213
   Glycerol 3-phosphate + ADPglucose => ADP + H+ + 2-(beta-D-Glucosyl)-sn-glycerol 3-phosphate  (cytosol)

2. glucosylglycerol 3-phosphatase (GGPP), EC 3.1.3.69
   H2O + 2-(beta-D-Glucosyl)-sn-glycerol 3-phosphate => Phosphate + 2-(beta-D-Glucosyl)-sn-glycerol  (cytosol)

3. alpha-glucosidase (MALT), EC 3.2.1.20
   H2O + Maltose => 2 D-Glucose  (cytosol)